One subsystem of Model Exported from COBRA Toolbox (emilpaulitz/PCM), a genome-scale metabolic model of an organism or community that the file does not name: 17 reactions and 3 genes.

1. ITP:D-tagatose 6-phosphate 1-phosphotransferase
   ITP + D-Tagatose 6-phosphate -> IDP + D-Tagatose 1,6-bisphosphate  (chloroplast)
   Genes: ATBla_1_2G22350

2. ITP:D-tagatose 6-phosphate 1-phosphotransferase
   ITP + D-Tagatose 6-phosphate -> IDP + D-Tagatose 1,6-bisphosphate  (chloroplast)
   Genes: ATBla_1_5G60310

3. 1-alpha-D-galactosyl-myo-inositol:raffinose galactosyltransferase
   Raffinose + alpha-D-Galactosyl-(1->3)-1D-myo-inositol -> myo-Inositol + Stachyose  (chloroplast)
   Note: Evidence and GPR from Uniprot or BRENDA

4. UTP:alpha-D-galactose-1-phosphate uridylyltransferase
   Uridine triphosphate + alpha-D-Galactose 1-phosphate -> Diphosphate, Pyrophosphate + UDP-alpha-D-galactose + H+, proton  (chloroplast)
   Note: Evidence and GPR from Uniprot or BRENDA

5. UTP:alpha-D-galactose-1-phosphate uridylyltransferase (reversible)
   Diphosphate, Pyrophosphate + UDP-alpha-D-galactose + H+, proton -> Uridine triphosphate + alpha-D-Galactose 1-phosphate  (chloroplast)
   Note: Evidence and GPR from Uniprot or BRENDA

6. UTP:D-tagatose 6-phosphate 1-phosphotransferase
   Uridine triphosphate + H+, proton + D-Tagatose 6-phosphate -> Uridine diphosphate + D-Tagatose 1,6-bisphosphate  (chloroplast)
   Genes: ATBla_1_2G22350

7. UTP:D-tagatose 6-phosphate 1-phosphotransferase
   Uridine triphosphate + H+, proton + D-Tagatose 6-phosphate -> Uridine diphosphate + D-Tagatose 1,6-bisphosphate  (chloroplast)
   Genes: ATBla_1_5G60310

8. UDP-glucose:alpha-D-galactose-1-phosphate uridylyltransferase
   UDP-Glucose + alpha-D-Galactose 1-phosphate -> UDP-alpha-D-galactose + 2 H+, proton + Glucose 1-phosphate  (chloroplast)
   Note: Evidence and GPR from Uniprot or BRENDA

9. UDP-glucose:alpha-D-galactose-1-phosphate uridylyltransferase (reversible)
   UDP-alpha-D-galactose + 2 H+, proton + Glucose 1-phosphate -> UDP-Glucose + alpha-D-Galactose 1-phosphate  (chloroplast)
   Note: Evidence and GPR from Uniprot or BRENDA

10. ATP:alpha-D-galactose 1-phosphotransferase (reversible)
   Adenosine 5-diphosphate + alpha-D-Galactose 1-phosphate -> Adenosine 5-triphosphate + H+, proton + alpha-D-Galactose  (chloroplast)
   Note: Evidence and GPR from Uniprot or BRENDA

11. ATP:alpha-D-galactose 1-phosphotransferase
   Adenosine 5-triphosphate + H+, proton + alpha-D-Galactose -> Adenosine 5-diphosphate + alpha-D-Galactose 1-phosphate  (chloroplast)
   Note: Evidence and GPR from Uniprot or BRENDA

12. ATP:D-tagatose-6-phosphate 1-phosphotransferase
   Adenosine 5-triphosphate + H+, proton + D-Tagatose 6-phosphate -> Adenosine 5-diphosphate + D-Tagatose 1,6-bisphosphate  (chloroplast)
   Genes: ATBla_1_2G22350

13. ATP:D-tagatose-6-phosphate 1-phosphotransferase
   Adenosine 5-triphosphate + H+, proton + D-Tagatose 6-phosphate -> Adenosine 5-diphosphate + D-Tagatose 1,6-bisphosphate  (chloroplast)
   Genes: ATBla_1_5G60310

14. alpha-D-Glucose 1-phosphate 1,6-phosphomutase, EC 5.4.2.2
   2 H+, proton + Glucose 1-phosphate -> alpha-D-Glucose 6-phosphate  (chloroplast)
   Genes: ATBla_1_5G50610

15. alpha-D-Glucose 1-phosphate 1,6-phosphomutase (reversible), EC 5.4.2.2
   alpha-D-Glucose 6-phosphate -> 2 H+, proton + Glucose 1-phosphate  (chloroplast)
   Genes: ATBla_1_5G50610

16. CTP:D-tagatose 6-phosphate 1-phosphotransferase
   H+, proton + D-Tagatose 6-phosphate + Cytidine triphosphate -> CDP + D-Tagatose 1,6-bisphosphate  (chloroplast)
   Genes: ATBla_1_2G22350

17. CTP:D-tagatose 6-phosphate 1-phosphotransferase
   H+, proton + D-Tagatose 6-phosphate + Cytidine triphosphate -> CDP + D-Tagatose 1,6-bisphosphate  (chloroplast)
   Genes: ATBla_1_5G60310

Genes: ATBla_1_5G50610, ATBla_1_2G22350, ATBla_1_5G60310

Subsystem: Galactose metabolism